EMBL GEMs Parapedobacter koreensis Jip14: Carbohydrates and related molecules
Organism: Parapedobacter koreensis Jip14
4 reactions and 2 genes.
The model file names no subsystems; reactions are grouped by the subsystem or pathway that their identifiers have in BiGG, VMH, KEGG or MetaCyc, so a group may be only a fragment of its pathway.

1. FORAMD, EC 3.5.1.49
   H2O + Formamide -> Formate + Ammonium  (cytosol)

2. Gluconokinase, EC 2.7.1.12
   ATP + D Gluconate -> 6-Phospho-D-gluconate + ADP + H+  (cytosol)
   Genes: WP_090605623.1

3. Inositol catabolic reactions  lumped
   ATP + 2-Inosose -> ADP + Dihydroxyacetone phosphate + 2 H+ + Malonate semialdehyde  (cytosol)

4. Maltodextrin glucosidase  dextrin
   2 H2O + Dextrin -> 2 D-Glucose  (cytosol)
   Genes: WP_090608220.1

Genes: WP_090605623.1, WP_090608220.1